One subsystem of L_lactis_310 (DriesClose/Validation-PaRMMoSaHN), a genome-scale metabolic model of an organism or community that the file does not name: 20 reactions and 3 genes.

- CoA + 3-Oxoadipyl-CoA -> Acetyl-CoA + Succinyl-CoA in the cytosol. Succinyl-CoA:acetyl-CoA C-acyltransferase (EC 2.3.1.9, 2.3.1.16), encoded by MAHDIM_08525 or MAHDIM_10125. KEGG R00829; MetaNetX MNXR94967.
- Acetyl-CoA + Propionyl-CoA <-> CoA + 2-Methylacetoacetyl-CoA in the cytosol. acetyl-CoA:propanoyl-CoA 2-C-acetyltransferase (EC 2.3.1.9, 2.3.1.16), encoded by MAHDIM_08525 or MAHDIM_10125. KEGG R00927; MetaNetX MNXR95195.
- Acetyl-CoA + Butyryl-CoA <-> CoA + 3-Oxohexanoyl-CoA in the cytosol. butanoyl-CoA:acetyl-CoA C-butanoyltransferase (EC 2.3.1.9, 2.3.1.16), encoded by MAHDIM_08525 or MAHDIM_10125. KEGG R01177; MetaNetX MNXR95196.
- Acetyl-CoA + Octanoyl-CoA <-> CoA + 3-Oxodecanoyl-CoA in the cytosol. Octanoyl-CoA:acetyl-CoA C-acyltransferase (EC 2.3.1.9, 2.3.1.16), encoded by MAHDIM_08525 or MAHDIM_10125. KEGG R03778; MetaNetX MNXR95198.
- Acetyl-CoA + Myristoyl-CoA <-> CoA + 3-Oxopalmitoyl-CoA in the cytosol. myristoyl-CoA:acetylCoA C-myristoyltransferase (EC 2.3.1.9, 2.3.1.16), encoded by MAHDIM_08525 or MAHDIM_10125. KEGG R03991; MetaNetX MNXR95203.
- Acetyl-CoA + Decanoyl-CoA <-> CoA + 3-Oxododecanoyl-CoA in the cytosol. Decanoyl-CoA:acetyl-CoA C-acyltransferase (EC 2.3.1.9, 2.3.1.16), encoded by MAHDIM_08525 or MAHDIM_10125. KEGG R04742; MetaNetX MNXR95200.
- Acetyl-CoA + Hexanoyl-CoA <-> CoA + 3-Oxooctanoyl-CoA in the cytosol. Hexanoyl-CoA:acetyl-CoA C-acyltransferase (EC 2.3.1.9, 2.3.1.16), encoded by MAHDIM_08525 or MAHDIM_10125. KEGG R04747; MetaNetX MNXR109092.
- CoA + Benzoyl acetyl-CoA <-> H+ + Acetyl-CoA + Benzoyl-CoA in the cytosol. rxn03796 (EC 2.3.1.9, 2.3.1.16), encoded by MAHDIM_08525 or MAHDIM_10125. KEGG R05506; MetaNetX MNXR109642.
- Acetyl-CoA + Acyl-CoA <-> CoA + 3-Oxoacyl-CoA in the cytosol. Acyl-CoA:acetyl-CoA C-acyltransferase (EC 2.3.1.9, 2.3.1.16), encoded by MAHDIM_08525 or MAHDIM_10125. KEGG R00391; MetaNetX MNXR100928.
- Acetyl-CoA + Lauroyl-CoA <-> CoA + 3-Oxotetradecanoyl-CoA in the cytosol. Lauroyl-CoA:acetyl-CoA C-acyltransferase (EC 2.3.1.9, 2.3.1.16), encoded by MAHDIM_08525 or MAHDIM_10125. KEGG R03858; MetaNetX MNXR95201.
- Acetyl-CoA + OPC6-CoA <-> CoA + 3-Oxo-OPC8-CoA in the cytosol. rxn07681 (EC 2.3.1.9, 2.3.1.16), encoded by MAHDIM_08525 or MAHDIM_10125. KEGG R07891; MetaNetX MNXR111474.
- Acetyl-CoA + OPC4-CoA <-> CoA + 3-Oxo-OPC6-CoA in the cytosol. rxn07685 (EC 2.3.1.9, 2.3.1.16), encoded by MAHDIM_08525 or MAHDIM_10125. KEGG R07895; MetaNetX MNXR111478.
- Acetyl-CoA + (+)-7-Isojasmonic acid CoA <-> CoA + 3-Oxo-OPC4-CoA in the cytosol. rxn07689 (EC 2.3.1.9, 2.3.1.16), encoded by MAHDIM_08525 or MAHDIM_10125. KEGG R07899; MetaNetX MNXR111482.
- Acetyl-CoA + (4Z,7Z,10Z,13Z,16Z,19Z)-Docosahexaenoyl-CoA <-> CoA + (6Z,9Z,12Z,15Z,18Z,21Z)-3-Oxotetracosahexa-6,9,12,15,18,21-enoyl-CoA in the cytosol. rxn07727 (EC 2.3.1.9, 2.3.1.16), encoded by MAHDIM_08525 or MAHDIM_10125. KEGG R07937; MetaNetX MNXR111520.
- Acetyl-CoA + (4Z,7Z,10Z,13Z,16Z)-Docosapentaenoyl-CoA <-> CoA + (6Z,9Z,12Z,15Z,18Z)-3-Oxotetracosapenta-6,9,12,15,18-enoyl-CoA in the cytosol. rxn07743 (EC 2.3.1.9, 2.3.1.16), encoded by MAHDIM_08525 or MAHDIM_10125. KEGG R07953; MetaNetX MNXR111536.
- CoA + 7-Methyl-3-oxo-6-octenoyl-CoA <-> Acetyl-CoA + 5-Methylhex-4-enoyl-CoA in the cytosol. 7-methyl-3-oxo-6-octenoyl-CoA:acetyl-CoA C-acyltransferase (EC 2.3.1.9, 2.3.1.16), encoded by MAHDIM_08525 or MAHDIM_10125. KEGG R08091; MetaNetX MNXR111670.
- CoA + 5-Methyl-3-oxo-4-hexenoyl-CoA <-> H+ + Acetyl-CoA + Dimethylacryloyl-CoA in the cytosol. 3-methylcrotonyl-CoA:acetyl-CoA C-acyltransferase (EC 2.3.1.9, 2.3.1.16), encoded by MAHDIM_08525 or MAHDIM_10125. KEGG R08095; MetaNetX MNXR111674.
- CoA + 3alpha,7alpha-Dihydroxy-5beta-24-oxocholestanoyl-CoA -> Propionyl-CoA + Chenodeoxyglycocholoyl-CoA in the cytosol. acetyl-CoA C-acyltransferase, putative / 3-ketoacyl-CoA thiolase, putative (EC 2.3.1.9, 2.3.1.16), encoded by MAHDIM_08525 or MAHDIM_10125.
- CoA + 3-Oxostearoyl-CoA -> H+ + Acetyl-CoA + Palmitoyl-CoA in the cytosol. 3-ketoacyl-CoA thiolase (EC 2.3.1.9, 2.3.1.16), encoded by MAHDIM_08525 or MAHDIM_10125.
- NAD + (2R)-3-hydroxy-2-methylpropanoate <-> H+ + NADH + (2S)-2-methyl-3-oxopropanoate in the cytosol. 3-Hydroxy-2-methylpropanoate:NAD+ oxidoreductase (EC 1.1.1.31), encoded by MAHDIM_12565.

Genes: MAHDIM_08525, MAHDIM_10125, MAHDIM_12565

Subsystem: fatty acid beta-oxidation I